One subsystem of 1717.498 (emmamglass/PATHGENN), a genome-scale metabolic model of Corynebacterium diphtheriae: 3 reactions and 5 genes.
The model file names no subsystems; reactions are grouped by the subsystem or pathway that their identifiers have in BiGG, VMH, KEGG or MetaCyc, so a group may be only a fragment of its pathway.
Gene identifiers with a prefix, such as cdi:DIP1853, appear to be sequence matches in KEGG and can belong to other species.

1. Glutamate Racemase, EC 5.1.1.3
   L-Glutamate <-> D-Glutamate  (cytosol)
   Genes: cdi:DIP1853

2. UDP-N-acetylmuramoyl-L-alanine:D-glutamate ligase(ADP-forming), EC 6.3.2.9
   UDP-N-acetylmuramoyl-L-alanine + ATP + D-Glutamate -> UDP-N-acetylmuramoyl-L-alanyl-D-glutamate + ADP + Phosphate + H+  (cytosol)
   Genes: cds:CDC7B_1597

3. UDP-N-acetylmuramate:L-alanine ligase (ADP-forming), EC 6.3.2.8
   ATP + L-Alanine + UDP-MurNAc -> ADP + Phosphate + H+ + UDP-N-acetylmuramoyl-L-alanine  (cytosol)
   Genes: mel:Metbo_2217 or ndk:I601_2734 or cds:CDC7B_1594

Genes: cdi:DIP1853, cds:CDC7B_1597, mel:Metbo_2217, ndk:I601_2734, cds:CDC7B_1594

Subsystem: D-Glutamine and D-glutamate metabolism